# Aminoacyl-tRNA biosynthesis - Helicobacter pylori oki154
KEGG pathway hpye00970
Organism: Helicobacter pylori oki154 (Prokaryotes > Bacteria > Campylobacterota > Helicobacter)
The steps and any description are KEGG's general ones. This genome's genes are matched to them by orthology.
Class: Genetic Information Processing > Translation

Reactions
- L-Tyrosine => L-Tyrosyl-tRNA(Tyr). ATP + L-Tyrosine + tRNA(Tyr) <=> AMP + Diphosphate + L-Tyrosyl-tRNA(Tyr) (R02918, EC 6.1.1.1). Catalysed by tyrosyl-tRNA synthetase: HPOKI154_03940.
- L-Alanine => L-Alanyl-tRNA. ATP + L-Alanine + tRNA(Ala) <=> AMP + Diphosphate + L-Alanyl-tRNA (R03038, EC 6.1.1.7). Catalysed by alanyl-tRNA synthetase: HPOKI154_06255.
- L-Arginine => L-Arginyl-tRNA(Arg). ATP + L-Arginine + tRNA(Arg) <=> AMP + Diphosphate + L-Arginyl-tRNA(Arg) (R03646, EC 6.1.1.19). Catalysed by arginyl-tRNA synthetase: HPOKI154_01715.
- L-Asparaginyl-tRNA(Asn) => L-Aspartyl-tRNA(Asn). L-Asparaginyl-tRNA(Asn) + L-Glutamate + Orthophosphate + ADP <=> L-Aspartyl-tRNA(Asn) + L-Glutamine + ATP + H2O (R04212, EC 6.3.5.6). Catalysed by aspartyl-tRNA(Asn)/glutamyl-tRNA(Gln) amidotransferase subunit A: gatA (HPOKI154_04245); aspartyl-tRNA(Asn)/glutamyl-tRNA(Gln) amidotransferase subunit B: gatB (HPOKI154_03365); aspartyl-tRNA(Asn)/glutamyl-tRNA(Gln) amidotransferase subunit C: HPOKI154_04955.
- L-Cysteine => L-Cysteinyl-tRNA(Cys). ATP + L-Cysteine + tRNA(Cys) <=> AMP + Diphosphate + L-Cysteinyl-tRNA(Cys) (R03650, EC 6.1.1.16). Catalysed by cysteinyl-tRNA synthetase: HPOKI154_04505.
- L-Glutamate => L-Glutamyl-tRNA(Gln). ATP + L-Glutamate + tRNA(Gln) <=> AMP + Diphosphate + L-Glutamyl-tRNA(Gln) (R03651, EC 6.1.1.24). Catalysed by nondiscriminating glutamyl-tRNA synthetase: HPOKI154_03290.
- Glutaminyl-tRNA => L-Glutamyl-tRNA(Gln). Glutaminyl-tRNA + L-Glutamate + Orthophosphate + ADP <=> L-Glutamyl-tRNA(Gln) + L-Glutamine + ATP + H2O (R03905, EC 6.3.5.7). Catalysed by aspartyl-tRNA(Asn)/glutamyl-tRNA(Gln) amidotransferase subunit A: gatA; aspartyl-tRNA(Asn)/glutamyl-tRNA(Gln) amidotransferase subunit B: gatB; aspartyl-tRNA(Asn)/glutamyl-tRNA(Gln) amidotransferase subunit C: HPOKI154_04955.
- Glycine => Glycyl-tRNA(Gly). ATP + Glycine + tRNA(Gly) <=> AMP + Diphosphate + Glycyl-tRNA(Gly) (R03654, EC 6.1.1.14). Catalysed by glycyl-tRNA synthetase alpha chain: HPOKI154_04895; glycyl-tRNA synthetase beta chain: HPOKI154_04940.
- L-Histidine => L-Histidyl-tRNA(His). ATP + L-Histidine + tRNA(His) <=> AMP + Diphosphate + L-Histidyl-tRNA(His) (R03655, EC 6.1.1.21). Catalysed by histidyl-tRNA synthetase: HPOKI154_05965.
- L-Isoleucine => L-Isoleucyl-tRNA(Ile). ATP + L-Isoleucine + tRNA(Ile) <=> AMP + Diphosphate + L-Isoleucyl-tRNA(Ile) (R03656, EC 6.1.1.5). Catalysed by isoleucyl-tRNA synthetase: HPOKI154_07085.
- L-Leucine => L-Leucyl-tRNA. ATP + L-Leucine + tRNA(Leu) <=> AMP + Diphosphate + L-Leucyl-tRNA (R03657, EC 6.1.1.4). Catalysed by leucyl-tRNA synthetase: HPOKI154_00230.
- L-Lysine => L-Lysyl-tRNA. ATP + L-Lysine + tRNA(Lys) <=> AMP + Diphosphate + L-Lysyl-tRNA (R03658, EC 6.1.1.6). Catalysed by lysyl-tRNA synthetase, class II: HPOKI154_00990.
- L-Methionine => L-Methionyl-tRNA. ATP + L-Methionine + tRNA(Met) <=> AMP + Diphosphate + L-Methionyl-tRNA (R03659, EC 6.1.1.10). Catalysed by methionyl-tRNA synthetase: HPOKI154_05130.
- L-Methionyl-tRNA + 10-Formyltetrahydrofolate <=> Tetrahydrofolate + N-Formylmethionyl-tRNA (R03940, EC 2.1.2.9). Catalysed by methionyl-tRNA formyltransferase: HPOKI154_05685.
- L-Phenylalanine => L-Phenylalanyl-tRNA(Phe). ATP + L-Phenylalanine + tRNA(Phe) <=> AMP + Diphosphate + L-Phenylalanyl-tRNA(Phe) (R03660, EC 6.1.1.20). Catalysed by phenylalanyl-tRNA synthetase alpha chain: HPOKI154_05220; phenylalanyl-tRNA synthetase beta chain: HPOKI154_05225.
- L-Proline => L-Prolyl-tRNA(Pro). ATP + L-Proline + tRNA(Pro) <=> AMP + Diphosphate + L-Prolyl-tRNA(Pro) (R03661, EC 6.1.1.15). Catalysed by prolyl-tRNA synthetase: HPOKI154_01310.
- L-Serine => L-Seryl-tRNA(Ser). ATP + L-Serine + tRNA(Ser) <=> AMP + Diphosphate + L-Seryl-tRNA(Ser) (R03662, EC 6.1.1.11). Catalysed by seryl-tRNA synthetase: HPOKI154_07405.
- L-Threonine => L-Threonyl-tRNA(Thr). ATP + L-Threonine + tRNA(Thr) <=> AMP + Diphosphate + L-Threonyl-tRNA(Thr) (R03663, EC 6.1.1.3). Catalysed by threonyl-tRNA synthetase: HPOKI154_00690.
- L-Tryptophan => L-Tryptophanyl-tRNA(Trp). ATP + L-Tryptophan + tRNA(Trp) <=> AMP + Diphosphate + L-Tryptophanyl-tRNA(Trp) (R03664, EC 6.1.1.2). Catalysed by tryptophanyl-tRNA synthetase: HPOKI154_06335.
- L-Valine => L-Valyl-tRNA(Val). ATP + L-Valine + tRNA(Val) <=> AMP + Diphosphate + L-Valyl-tRNA(Val) (R03665, EC 6.1.1.9). Catalysed by valyl-tRNA synthetase: HPOKI154_05750.
- L-Aspartate => L-Aspartyl-tRNA(Asp). tRNA(Asp) + L-Aspartate + ATP <=> L-Aspartyl-tRNA(Asp) + Diphosphate + AMP (R05577, EC 6.1.1.12). Catalysed by aspartyl-tRNA synthetase: HPOKI154_03155.
- L-Glutamate => L-Glutamyl-tRNA(Glu). tRNA(Glu) + L-Glutamate + ATP <=> L-Glutamyl-tRNA(Glu) + Diphosphate + AMP (R05578, EC 6.1.1.17, 6.1.1.24). Catalysed by glutamyl-tRNA synthetase: HPOKI154_02380; nondiscriminating glutamyl-tRNA synthetase: HPOKI154_03290.
- L-Serine => L-Seryl-tRNA(Sec). ATP + L-Serine + tRNA(Sec) <=> AMP + Diphosphate + L-Seryl-tRNA(Sec) (R08218, EC 6.1.1.11). Catalysed by seryl-tRNA synthetase: HPOKI154_07405.
- L-Seryl-tRNA(Sec) => L-Selenocysteinyl-tRNA(Sec). L-Seryl-tRNA(Sec) + Selenophosphoric acid <=> L-Selenocysteinyl-tRNA(Sec) + Orthophosphate (R08219, EC 2.9.1.1). Catalysed by L-seryl-tRNA(Ser) seleniumtransferase: HPOKI154_07580.

Other genes on the map
- HPOKI154_05450: tRNA-Ala [K14218]
- HPOKI154_01380: tRNA-Ala [K14218]
- HPOKI154_04275: tRNA-Arg [K14219]
- HPOKI154_05155: tRNA-Arg [K14219]
- HPOKI154_01780: tRNA-Arg [K14219]
- HPOKI154_05160: tRNA-Arg [K14219]
- HPOKI154_01255: tRNA-Asn [K14220]
- HPOKI154_08020: tRNA-Asp [K14221]
- HPOKI154_04810: tRNA-Cys [K14222]
- HPOKI154_04565: tRNA-Gln [K14223]
- HPOKI154_08010: tRNA-Glu [K14224]
- HPOKI154_08025: tRNA-Glu [K14224]
- HPOKI154_04800: tRNA-Gly [K14225]
- HPOKI154_06060: tRNA-Gly [K14225]
- HPOKI154_05165: tRNA-His [K14226]
- HPOKI154_05445: tRNA-Ile [K14227]
- HPOKI154_04805: tRNA-Leu [K14228]
- HPOKI154_05415: tRNA-Leu [K14228]
- HPOKI154_06100: tRNA-Leu [K14228]
- HPOKI154_06105: tRNA-Leu [K14228]
- HPOKI154_08005: tRNA-Lys [K14229]
- HPOKI154_03770: tRNA-Met [K14230]
- HPOKI154_04560: tRNA-Met [K14230]
- HPOKI154_05910: tRNA-Met [K14230]
- HPOKI154_07645: tRNA-Phe [K14231]
- HPOKI154_05170: tRNA-Pro [K14232]
- HPOKI154_02300: tRNA-Pro [K14232]
- HPOKI154_00535: tRNA-Ser [K14233]
- HPOKI154_04815: tRNA-Ser [K14233]
- HPOKI154_02020: tRNA-Ser [K14233]
- HPOKI154_06055: tRNA-Thr [K14234]
- HPOKI154_06070: tRNA-Thr [K14234]
- HPOKI154_06040: tRNA-Trp [K14235]
- HPOKI154_06065: tRNA-Tyr [K14236]
- HPOKI154_08015: tRNA-Val [K14237]
- HPOKI154_00430: tRNA-Val [K14237]
